Pathway: Carbon metabolism - Oxynema aestuarii
KEGG pathway oxy01200
Organism: Oxynema aestuarii (Prokaryotes > Bacteria > Cyanobacteriota > Oxynema)
The steps and any description are KEGG's general ones. This genome's genes are matched to them by orthology.
Class: Pathway map

Reductive pentose phosphate cycle (Calvin cycle) (module M00165, complete in this genome)
1. CO2 + D-Ribulose 1,5-bisphosphate => 3-Phospho-D-glycerate. D-Ribulose 1,5-bisphosphate + CO2 + H2O <=> 2 3-Phospho-D-glycerate (R00024, EC 4.1.1.39). Catalysed by ribulose-bisphosphate carboxylase large chain: HCG48_09555; ribulose-bisphosphate carboxylase small chain: HCG48_09565.
2. 3-Phospho-D-glycerate <=> 3-Phospho-D-glyceroyl phosphate. ATP + 3-Phospho-D-glycerate <=> ADP + 3-Phospho-D-glyceroyl phosphate (R01512, EC 2.7.2.3). Catalysed by phosphoglycerate kinase: HCG48_01685.
3. 3-Phospho-D-glyceroyl phosphate <=> D-Glyceraldehyde 3-phosphate. D-Glyceraldehyde 3-phosphate + Orthophosphate + NAD+ <=> 3-Phospho-D-glyceroyl phosphate + NADH + H+ (R01061, EC 1.2.1.12, 1.2.1.59). Catalysed by glyceraldehyde 3-phosphate dehydrogenase (phosphorylating): gap (HCG48_12705); glyceraldehyde-3-phosphate dehydrogenase (NAD(P)+) (phosphorylating): HCG48_22255. Alternatively: D-Glyceraldehyde 3-phosphate + Orthophosphate + NADP+ <=> 3-Phospho-D-glyceroyl phosphate + NADPH + H+ (R01063, EC 1.2.1.59). Catalysed by glyceraldehyde-3-phosphate dehydrogenase (NAD(P)+) (phosphorylating): HCG48_22255.
4. D-Glyceraldehyde 3-phosphate <=> Glycerone phosphate (R01015, EC 5.3.1.1). Catalysed by triosephosphate isomerase (TIM): HCG48_14055.
5. D-Glyceraldehyde 3-phosphate + Glycerone phosphate <=> D-Fructose 1,6-bisphosphate. D-Fructose 1,6-bisphosphate <=> Glycerone phosphate + D-Glyceraldehyde 3-phosphate (R01068, EC 4.1.2.13). Catalysed by fructose-bisphosphate aldolase, class II: fba (HCG48_16940).
6. D-Fructose 1,6-bisphosphate => D-Fructose 6-phosphate. D-Fructose 1,6-bisphosphate + H2O <=> D-Fructose 6-phosphate + Orthophosphate (R00762, EC 3.1.3.11). Catalysed by fructose-1,6-bisphosphatase I: fbp (HCG48_18885); fructose-1,6-bisphosphatase II / sedoheptulose-1,7-bisphosphatase: glpX (HCG48_17925).
7. D-Fructose 6-phosphate + D-Glyceraldehyde 3-phosphate <=> D-Erythrose 4-phosphate + D-Xylulose 5-phosphate (R01067, EC 2.2.1.1). Catalysed by transketolase: tkt (HCG48_00315).
8. D-Erythrose 4-phosphate + Glycerone phosphate => Sedoheptulose 1,7-bisphosphate. Sedoheptulose 1,7-bisphosphate <=> Glycerone phosphate + D-Erythrose 4-phosphate (R01829, EC 4.1.2.13). Catalysed by fructose-bisphosphate aldolase, class II: fba.
9. From the product of step 7: D-Erythrose 4-phosphate + D-Fructose 6-phosphate <=> Sedoheptulose 7-phosphate + D-Glyceraldehyde 3-phosphate. Sedoheptulose 7-phosphate + D-Glyceraldehyde 3-phosphate <=> D-Erythrose 4-phosphate + D-Fructose 6-phosphate (R08575, EC 2.2.1.2). Catalysed by transaldolase: tal (HCG48_18890), HCG48_23175.
10. From the product of step 8: Sedoheptulose 1,7-bisphosphate => Sedoheptulose 7-phosphate. Sedoheptulose 1,7-bisphosphate + H2O <=> Sedoheptulose 7-phosphate + Orthophosphate (R01845, EC 3.1.3.11, 3.1.3.37). Catalysed by fructose-1,6-bisphosphatase II / sedoheptulose-1,7-bisphosphatase: glpX.
11. Sedoheptulose 7-phosphate + D-Glyceraldehyde 3-phosphate <=> D-Ribose 5-phosphate + D-Xylulose 5-phosphate (R01641, EC 2.2.1.1). Catalysed by transketolase: tkt.
12. D-Ribose 5-phosphate <=> D-Ribulose 5-phosphate (R01056, EC 5.3.1.6). Catalysed by ribose 5-phosphate isomerase A: rpiA (HCG48_07625).
13. From the product of step 11: D-Xylulose 5-phosphate <=> D-Ribulose 5-phosphate. D-Ribulose 5-phosphate <=> D-Xylulose 5-phosphate (R01529, EC 5.1.3.1). Catalysed by ribulose-phosphate 3-epimerase: HCG48_21745.
14. D-Ribulose 5-phosphate => D-Ribulose 1,5-bisphosphate. ATP + D-Ribulose 5-phosphate <=> ADP + D-Ribulose 1,5-bisphosphate (R01523, EC 2.7.1.19). Catalysed by phosphoribulokinase: HCG48_21880.

Glycolysis (Embden-Meyerhof pathway), glucose => pyruvate (module M00001, complete in this genome)
1. alpha-D-Glucose => alpha-D-Glucose 6-phosphate. ATP + alpha-D-Glucose <=> ADP + alpha-D-Glucose 6-phosphate (R01786, EC 2.7.1.2). Catalysed by glucokinase: HCG48_19745; glucokinase: HCG48_04040. Alternatively: Polyphosphate + alpha-D-Glucose <=> Polyphosphate + alpha-D-Glucose 6-phosphate (R02189, EC 2.7.1.63). Catalysed by polyphosphate glucokinase: HCG48_21775.
2. alpha-D-Glucose 6-phosphate <=> D-Fructose 6-phosphate (R13199, EC 5.3.1.9). Catalysed by glucose-6-phosphate isomerase: HCG48_22215.
3. D-Fructose 6-phosphate => D-Fructose 1,6-bisphosphate. ATP + D-Fructose 6-phosphate <=> ADP + D-Fructose 1,6-bisphosphate (R00756, EC 2.7.1.11). Catalysed by 6-phosphofructokinase 1: HCG48_15665; ATP-dependent phosphofructokinase / diphosphate-dependent phosphofructokinase: HCG48_15675.
4. D-Fructose 1,6-bisphosphate <=> Glycerone phosphate + D-Glyceraldehyde 3-phosphate. Reaction R01068 (fba), as in step 5 of module M00165.
5. Glycerone phosphate <=> D-Glyceraldehyde 3-phosphate. Reaction R01015 (HCG48_14055), as in step 4 of module M00165.
6. D-Glyceraldehyde 3-phosphate <=> 3-Phospho-D-glyceroyl phosphate. Reaction R01061 (gap, HCG48_22255), as in step 3 of module M00165. Alternatively: Reaction R01063 (HCG48_22255), as in step 3 of module M00165.
7. 3-Phospho-D-glyceroyl phosphate <=> 3-Phospho-D-glycerate. Reaction R01512 (HCG48_01685), as in step 2 of module M00165.
8. 3-Phospho-D-glycerate <=> 2-Phospho-D-glycerate. 2-Phospho-D-glycerate <=> 3-Phospho-D-glycerate (R01518, EC 5.4.2.11, 5.4.2.12). Catalysed by 2,3-bisphosphoglycerate-dependent phosphoglycerate mutase: HCG48_09260; 2,3-bisphosphoglycerate-independent phosphoglycerate mutase: HCG48_23655.
9. 2-Phospho-D-glycerate <=> Phosphoenolpyruvate. 2-Phospho-D-glycerate <=> Phosphoenolpyruvate + H2O (R00658, EC 4.2.1.11). Catalysed by enolase 1/2/3: eno (HCG48_22095).
10. Phosphoenolpyruvate => Pyruvate. ATP + Pyruvate <=> ADP + Phosphoenolpyruvate (R00200, EC 2.7.1.40). Catalysed by pyruvate kinase: pyk (HCG48_01505), pyk (HCG48_05640).

Pentose phosphate pathway (Pentose phosphate cycle) (module M00004, complete in this genome)
1. beta-D-Glucose 6-phosphate => D-Glucono-1,5-lactone 6-phosphate. beta-D-Glucose 6-phosphate + NADP+ <=> D-Glucono-1,5-lactone 6-phosphate + NADPH + H+ (R02736, EC 1.1.1.363, 1.1.1.49). Catalysed by glucose-6-phosphate 1-dehydrogenase: HCG48_18895. Alternatively: beta-D-Glucose 6-phosphate + NAD+ <=> D-Glucono-1,5-lactone 6-phosphate + NADH + H+ (R10907, EC 1.1.1.363). Catalysed by glucose-6-phosphate 1-dehydrogenase: HCG48_18895.
2. D-Glucono-1,5-lactone 6-phosphate => 6-Phospho-D-gluconate. D-Glucono-1,5-lactone 6-phosphate + H2O <=> 6-Phospho-D-gluconate (R02035, EC 3.1.1.31). Catalysed by 6-phosphogluconolactonase: pgl (HCG48_20455).
3. 6-Phospho-D-gluconate => D-Ribulose 5-phosphate. 6-Phospho-D-gluconate + NADP+ <=> D-Ribulose 5-phosphate + CO2 + NADPH + H+ (R01528, EC 1.1.1.44). Catalysed by 6-phosphogluconate dehydrogenase: gnd (HCG48_24970). Alternatively: 6-Phospho-D-gluconate + NAD+ <=> D-Ribulose 5-phosphate + CO2 + NADH + H+ (R10221, EC 1.1.1.343). Catalysed by 6-phosphogluconate dehydrogenase: gnd.
4. D-Ribulose 5-phosphate <=> D-Xylulose 5-phosphate. Reaction R01529 (HCG48_21745), as in step 13 of module M00165.
5. From the product of step 3: D-Ribulose 5-phosphate <=> D-Ribose 5-phosphate. Reaction R01056 (rpiA), as in step 12 of module M00165.
6. D-Ribose 5-phosphate + D-Xylulose 5-phosphate <=> Sedoheptulose 7-phosphate + D-Glyceraldehyde 3-phosphate. Reaction R01641 (tkt), as in step 11 of module M00165.
7. Sedoheptulose 7-phosphate + D-Glyceraldehyde 3-phosphate <=> D-Erythrose 4-phosphate + D-Fructose 6-phosphate. Reaction R08575 (tal, HCG48_23175), as in step 9 of module M00165.
8. D-Erythrose 4-phosphate + D-Xylulose 5-phosphate <=> D-Fructose 6-phosphate + D-Glyceraldehyde 3-phosphate. Reaction R01067 (tkt), as in step 7 of module M00165.
9. D-Fructose 6-phosphate <=> alpha-D-Glucose 6-phosphate. Reaction R13199 (HCG48_22215), as in step 2 of module M00001.
10. alpha-D-Glucose 6-phosphate <=> beta-D-Glucose 6-phosphate (R02739, EC 5.3.1.9). Catalysed by glucose-6-phosphate isomerase: HCG48_22215.

Glycine cleavage system (module M00621, complete in this genome)
1. Glycine + Lipoylprotein <=> [Protein]-S8-aminomethyldihydrolipoyllysine + CO2 (R03425, EC 1.4.4.2). Catalysed by glycine cleavage system P protein (glycine dehydrogenase): gcvP (HCG48_11485).
2. [Protein]-S8-aminomethyldihydrolipoyllysine + Tetrahydrofolate <=> Dihydrolipoylprotein + 5,10-Methylenetetrahydrofolate + Ammonia (R04125, EC 2.1.2.10). Catalysed by glycine cleavage system T protein (aminomethyltransferase): gcvT (HCG48_07485).
3. Dihydrolipoylprotein => Lipoylprotein. Dihydrolipoylprotein + NAD+ <=> Lipoylprotein + NADH + H+ (R03815, EC 1.8.1.4). Catalysed by dihydrolipoyl dehydrogenase: lpdA (HCG48_15045).
4. From the substrate of step 2: Glycine + Tetrahydrofolate => Ammonia + 5,10-Methylenetetrahydrofolate. Glycine + Tetrahydrofolate + NAD+ <=> 5,10-Methylenetetrahydrofolate + Ammonia + CO2 + NADH + H+ (R01221, EC 1.4.1.27). Catalysed by glycine cleavage system P protein (glycine dehydrogenase): gcvP; dihydrolipoyl dehydrogenase: lpdA; glycine cleavage system T protein (aminomethyltransferase): gcvT; glycine cleavage system H protein: gcvH (HCG48_11475).

Citrate cycle, first carbon oxidation, oxaloacetate => 2-oxoglutarate (module M00010, complete in this genome)
1. Oxaloacetate + Acetyl-CoA <=> Citrate. Citrate + CoA <=> Acetyl-CoA + H2O + Oxaloacetate (R00351, EC 2.3.3.1, 2.3.3.5). Catalysed by citrate synthase: HCG48_16600.
2. Citrate => Isocitrate. Citrate <=> cis-Aconitate + H2O (R01325, EC 4.2.1.3). Catalysed by aconitate hydratase 2 / 2-methylisocitrate dehydratase: acnB (HCG48_03040). Then: Isocitrate <=> cis-Aconitate + H2O (R01900, EC 4.2.1.3). Catalysed by aconitate hydratase 2 / 2-methylisocitrate dehydratase: acnB. Alternatively: Citrate <=> Isocitrate (R01324, EC 4.2.1.3). Catalysed by aconitate hydratase 2 / 2-methylisocitrate dehydratase: acnB.
3. Isocitrate => 2-Oxoglutarate. Isocitrate + NADP+ <=> Oxalosuccinate + NADPH + H+ (R01899, EC 1.1.1.42). Catalysed by isocitrate dehydrogenase: HCG48_14510. Then: Oxalosuccinate <=> 2-Oxoglutarate + CO2 (R00268, EC 1.1.1.42). Catalysed by isocitrate dehydrogenase: HCG48_14510. Alternatively: Isocitrate + NADP+ <=> 2-Oxoglutarate + CO2 + NADPH + H+ (R00267, EC 1.1.1.42). Catalysed by isocitrate dehydrogenase: HCG48_14510.

Pyruvate oxidation, pyruvate => acetyl-CoA (module M00307, complete in this genome)
1. Pyruvate + Thiamin diphosphate => 2-(alpha-Hydroxyethyl)thiamine diphosphate. Pyruvate + Thiamin diphosphate <=> 2-(alpha-Hydroxyethyl)thiamine diphosphate + CO2 (R00014, EC 1.2.4.1). Catalysed by pyruvate dehydrogenase E1 component subunit alpha: pdhA (HCG48_19120); pyruvate dehydrogenase E1 component subunit beta: HCG48_14205.
2. 2-(alpha-Hydroxyethyl)thiamine diphosphate + Enzyme N6-(lipoyl)lysine <=> [Dihydrolipoyllysine-residue acetyltransferase] S-acetyldihydrolipoyllysine + Thiamin diphosphate (R03270, EC 1.2.4.1). Catalysed by pyruvate dehydrogenase E1 component subunit alpha: pdhA; pyruvate dehydrogenase E1 component subunit beta: HCG48_14205.
3. [Dihydrolipoyllysine-residue acetyltransferase] S-acetyldihydrolipoyllysine => Acetyl-CoA + Enzyme N6-(dihydrolipoyl)lysine. Acetyl-CoA + Enzyme N6-(dihydrolipoyl)lysine <=> CoA + [Dihydrolipoyllysine-residue acetyltransferase] S-acetyldihydrolipoyllysine (R02569, EC 2.3.1.12). Catalysed by pyruvate dehydrogenase E2 component (dihydrolipoyllysine-residue acetyltransferase): HCG48_21770.
* Alternative to steps 1-3: Pyruvate => Acetyl-CoA. Pyruvate + CoA + NAD+ <=> Acetyl-CoA + CO2 + NADH + H+ (R00209, EC 1.2.1.104). Catalysed by pyruvate dehydrogenase E1 component subunit alpha: pdhA; pyruvate dehydrogenase E1 component subunit beta: HCG48_14205; dihydrolipoyl dehydrogenase: lpdA; pyruvate dehydrogenase E2 component (dihydrolipoyllysine-residue acetyltransferase): HCG48_21770. Alternatively: 2 Reduced ferredoxin + Acetyl-CoA + CO2 + 2 H+ <=> 2 Oxidized ferredoxin + Pyruvate + CoA (R01196, EC 1.2.7.1). Catalysed by pyruvate-ferredoxin/flavodoxin oxidoreductase: nifJ (HCG48_06490). Alternatively: Pyruvate + CoA + Oxidized flavodoxin <=> Acetyl-CoA + CO2 + Reduced flavodoxin (R10866, EC 1.2.8.1). Catalysed by pyruvate-ferredoxin/flavodoxin oxidoreductase: nifJ.
4. Enzyme N6-(dihydrolipoyl)lysine => Enzyme N6-(lipoyl)lysine. Enzyme N6-(dihydrolipoyl)lysine + NAD+ <=> Enzyme N6-(lipoyl)lysine + NADH + H+ (R07618, EC 1.8.1.4). Catalysed by dihydrolipoyl dehydrogenase: lpdA.

Cysteine biosynthesis, serine => cysteine (module M00021, complete in this genome)
1. L-Serine => O-Acetyl-L-serine. L-Serine + Acetyl-CoA <=> O-Acetyl-L-serine + CoA (R00586, EC 2.3.1.30). Catalysed by serine O-acetyltransferase: cysE (HCG48_09660).
2. O-Acetyl-L-serine + Hydrogen sulfide => L-Cysteine. O-Acetyl-L-serine + Hydrogen sulfide <=> L-Cysteine + Acetate (R00897, EC 2.5.1.47). Catalysed by cysteine synthase: cysK (HCG48_03190), cysK (HCG48_13665).

CAM (Crassulacean acid metabolism), dark (module M00168, complete in this genome)
1. Phosphoenolpyruvate + CO2 => Oxaloacetate. Orthophosphate + Oxaloacetate <=> H2O + Phosphoenolpyruvate + CO2 (R00345, EC 4.1.1.31). Catalysed by phosphoenolpyruvate carboxylase: HCG48_23325.
2. Oxaloacetate <=> (S)-Malate. (S)-Malate + NAD+ <=> Oxaloacetate + NADH + H+ (R00342, EC 1.1.1.37). Catalysed by malate dehydrogenase: mdh (HCG48_15565).

Reductive citrate cycle (Arnon-Buchanan cycle) (module M00173, partly present)
1. Acetyl-CoA <=> Pyruvate. Reaction R01196 (nifJ), as in the alternative to steps 1-3 of module M00307. Alternatively: Reaction R10866 (nifJ), as in the alternative to steps 1-3 of module M00307.
2. Pyruvate => Phosphoenolpyruvate. ATP + Pyruvate + H2O <=> AMP + Phosphoenolpyruvate + Orthophosphate (R00199, EC 2.7.9.2). Catalysed by pyruvate, water dikinase: HCG48_06310, HCG48_10575, ppsA (HCG48_21470).
3. Phosphoenolpyruvate => Oxaloacetate. Reaction R00345 (HCG48_23325), as in step 1 of module M00168.
4. Oxaloacetate <=> (S)-Malate. Reaction R00342 (mdh), as in step 2 of module M00168.
5. (S)-Malate <=> Fumarate. Reaction R01082. No gene is listed for this step.
6. Fumarate <=> Succinate. Quinone + Succinate <=> Hydroquinone + Fumarate (R02164, EC 1.3.5.1). Catalysed by succinate dehydrogenase flavoprotein subunit: HCG48_20635; succinate dehydrogenase iron-sulfur subunit: HCG48_04860; succinate dehydrogenase cytochrome b subunit: HCG48_00330.
7. Succinate <=> Succinyl-CoA. ATP + Succinate + CoA <=> ADP + Orthophosphate + Succinyl-CoA (R00405, EC 6.2.1.5). Catalysed by succinyl-CoA synthetase alpha subunit: HCG48_16825; succinyl-CoA synthetase beta subunit: HCG48_16830.
8. Succinyl-CoA <=> 2-Oxoglutarate. Reaction R01197. No gene is listed for this step.
9. 2-Oxoglutarate <=> Isocitrate. Reaction R00267 (HCG48_14510), as in step 3 of module M00010.
10. Isocitrate => cis-Aconitate. Reaction R01900 (acnB), as in step 2 of module M00010.
11. cis-Aconitate => Citrate. Reaction R01325 (acnB), as in step 2 of module M00010.
12. Citrate => (3S)-Citryl-CoA. Reaction R01322. No gene is listed for this step.
13. (3S)-Citryl-CoA => Oxaloacetate + Acetyl-CoA. Reaction R00354. No gene is listed for this step.

Further reactions
* Acetyl-CoA => Malonyl-CoA. ATP + Acetyl-CoA + HCO3- <=> ADP + Orthophosphate + Malonyl-CoA (R00742, EC 6.4.1.2). Catalysed by acetyl-CoA carboxylase, biotin carboxylase subunit: accC (HCG48_05025); acetyl-CoA carboxylase carboxyl transferase subunit alpha: accA (HCG48_15925); acetyl-CoA carboxylase carboxyl transferase subunit beta: accD (HCG48_13775); acetyl-CoA carboxylase biotin carboxyl carrier protein: accB (HCG48_22290).
* Acetoacetyl-CoA <=> Acetyl-CoA. 2 Acetyl-CoA <=> CoA + Acetoacetyl-CoA (R00238, EC 2.3.1.9). Catalysed by acetyl-CoA C-acetyltransferase: HCG48_12795.
* Acetoacetyl-CoA <=> (R)-3-Hydroxybutanoyl-CoA. (R)-3-Hydroxybutanoyl-CoA + NADP+ <=> Acetoacetyl-CoA + NADPH + H+ (R01977, EC 1.1.1.36). Catalysed by acetoacetyl-CoA reductase: HCG48_12790.
* D-Ribulose 1,5-bisphosphate => 2-Phosphoglycolate + 3-Phospho-D-glycerate. D-Ribulose 1,5-bisphosphate + Oxygen <=> 3-Phospho-D-glycerate + 2-Phosphoglycolate (R03140, EC 4.1.1.39). Catalysed by ribulose-bisphosphate carboxylase large chain: HCG48_09555; ribulose-bisphosphate carboxylase small chain: HCG48_09565.
* Hydrogen peroxide => Oxygen. 2 Hydrogen peroxide <=> Oxygen + 2 H2O (R00009, EC 1.11.1.6). Catalysed by catalase: HCG48_21465.
* Glycine => L-Serine. 5,10-Methylenetetrahydrofolate + Glycine + H2O <=> Tetrahydrofolate + L-Serine (R00945, EC 2.1.2.1). Catalysed by glycine hydroxymethyltransferase: HCG48_20990.
* D-Glycerate => 3-Phospho-D-glycerate. ATP + D-Glycerate <=> ADP + 3-Phospho-D-glycerate (R01514, EC 2.7.1.31). Catalysed by D-glycerate 3-kinase: HCG48_08430.
* (S)-Malate <=> Pyruvate. (S)-Malate + NAD+ <=> Pyruvate + CO2 + NADH + H+ (R00214, EC 1.1.1.38). Catalysed by malate dehydrogenase (oxaloacetate-decarboxylating): HCG48_17750.
* Acetate <=> Acetyl phosphate. ATP + Acetate <=> ADP + Acetyl phosphate (R00315, EC 2.7.2.1). Catalysed by acetate kinase: HCG48_23105.
* Acetate => Acetyl-CoA. ATP + Acetate + CoA <=> AMP + Diphosphate + Acetyl-CoA (R00235, EC 6.2.1.1). Catalysed by acetyl-CoA synthetase: acs (HCG48_19150), acs (HCG48_24575).
* 10-Formyltetrahydrofolate => 5,10-Methenyltetrahydrofolate. 5,10-Methenyltetrahydrofolate + H2O <=> 10-Formyltetrahydrofolate + H+ (R01655, EC 3.5.4.9). Catalysed by methylenetetrahydrofolate dehydrogenase (NADP+) / methenyltetrahydrofolate cyclohydrolase: folD (HCG48_17975).
* 5,10-Methenyltetrahydrofolate => 5,10-Methylenetetrahydrofolate. 5,10-Methylenetetrahydrofolate + NADP+ <=> 5,10-Methenyltetrahydrofolate + NADPH (R01220, EC 1.5.1.5). Catalysed by methylenetetrahydrofolate dehydrogenase (NADP+) / methenyltetrahydrofolate cyclohydrolase: folD.
* 5,10-Methylenetetrahydrofolate => 5-Methyltetrahydrofolate. 5-Methyltetrahydrofolate + NAD+ <=> 5,10-Methylenetetrahydrofolate + NADH + H+ (R07168, EC 1.5.1.54). Catalysed by methylenetetrahydrofolate reductase (NADH): HCG48_18590.
* 2-Dehydro-3-deoxy-6-phospho-D-gluconate <=> D-Glyceraldehyde 3-phosphate + Pyruvate (R05605, EC 4.1.2.14). Catalysed by 2-dehydro-3-deoxyphosphogluconate aldolase / (4S)-4-hydroxy-2-oxoglutarate aldolase: HCG48_03835.
* Oxaloacetate => Phosphoenolpyruvate. ATP + Oxaloacetate <=> ADP + Phosphoenolpyruvate + CO2 (R00341, EC 4.1.1.49). Catalysed by phosphoenolpyruvate carboxykinase (ATP): pckA (HCG48_12710).
* 3-Phospho-D-glycerate => 3-Phosphonooxypyruvate. 3-Phospho-D-glycerate + NAD+ <=> 3-Phosphonooxypyruvate + NADH + H+ (R01513, EC 1.1.1.95). Catalysed by D-3-phosphoglycerate dehydrogenase / 2-oxoglutarate reductase: HCG48_23050.
* D-Ribose 5-phosphate <=> 5-Phospho-alpha-D-ribose 1-diphosphate. ATP + D-Ribose 5-phosphate <=> AMP + 5-Phospho-alpha-D-ribose 1-diphosphate (R01049, EC 2.7.6.1). Catalysed by ribose-phosphate pyrophosphokinase: HCG48_04160.
* (Z)-But-2-ene-1,2,3-tricarboxylate <=> (2S,3R)-3-Hydroxybutane-1,2,3-tricarboxylate. (2S,3R)-3-Hydroxybutane-1,2,3-tricarboxylate <=> (Z)-But-2-ene-1,2,3-tricarboxylate + H2O (R04425, EC 4.2.1.99). Catalysed by aconitate hydratase 2 / 2-methylisocitrate dehydratase: acnB.
* 2-Oxoglutarate => Succinyl-CoA. 2-Oxoglutarate + CoA + NAD+ <=> Succinyl-CoA + CO2 + NADH + H+ (R08549, EC 1.2.1.105). Catalysed by dihydrolipoyl dehydrogenase: lpdA.
* alpha-D-Glucose 6-phosphate <=> beta-D-Fructose 6-phosphate (R02740, EC 5.3.1.9). Catalysed by glucose-6-phosphate isomerase: HCG48_22215.
* L-Serine => Ammonia + Pyruvate. L-Serine <=> Pyruvate + Ammonia (R00220, EC 4.3.1.19). Catalysed by threonine dehydratase: ilvA (HCG48_16300).
* Formaldehyde => Formate. S-Formylglutathione + H2O <=> Formate + Glutathione (R00527, EC 3.1.2.12). Catalysed by S-formylglutathione hydrolase: fghA (HCG48_14455).
* Formaldehyde => Formate. S-(Hydroxymethyl)glutathione + NAD+ <=> S-Formylglutathione + NADH + H+ (R06983, EC 1.1.1.284). Catalysed by S-(hydroxymethyl)glutathione dehydrogenase / alcohol dehydrogenase: HCG48_14450.

Modules complete in this genome
* Cysteine biosynthesis, serine => cysteine (M00021)
* Citrate cycle, first carbon oxidation, oxaloacetate => 2-oxoglutarate (M00010)
* Glycolysis, core module involving three-carbon compounds (M00002)
* Pentose phosphate pathway (Pentose phosphate cycle) (M00004)
* PRPP biosynthesis, ribose-5P => PRPP (M00005)
* Pentose phosphate pathway, oxidative phase, glucose-6P => ribulose-5P (M00006)
* Glycolysis (Embden-Meyerhof pathway), glucose => pyruvate (M00001)
* Pentose phosphate pathway, non-oxidative phase, fructose-6P => ribose-5P (M00007)
* Glycine cleavage system (M00621)
* CAM (Crassulacean acid metabolism), dark (M00168)
* Pyruvate oxidation, pyruvate => acetyl-CoA (M00307)
* Reductive pentose phosphate cycle (Calvin cycle) (M00165)
